Flagellar assembly - Listeria monocytogenes R479a (serotype 1/2a)
KEGG pathway lmr02040
Organism: Listeria monocytogenes R479a (serotype 1/2a) (Prokaryotes > Bacteria > Bacilli > Listeria)
Derived from the reference map by orthology, which does not show that the pathway is active here.
Class: Cellular Processes > Cell motility

## Genes
* fliE (LMR479A_0730): Flagellar hook-basal body complex protein fliE [K02408]
* LMR479A_0731: Flagellar MS-ring protein [K02409]
* LMR479A_0732: conserved protein of unknown function [K02410]
* fliH (LMR479A_0733): Flagellar assembly protein H [K02411]
* fliI (LMR479A_0734): flagellar-specific ATPase [K02412; EC 7.4.2.8]
* fliM (LMR479A_0717): Flagellar motor switch protein FliM [K02416]
* LMR479A_0711: Flagellar motor switch protein [K02417]
* LMR479A_0716: Flagellar motor switch protein [K02417]
* LMR479A_0718: conserved protein of unknown function [K02417]
* LMR479A_0694: Flagellar biosynthesis protein FliP [K02419]
* LMR479A_0695: Flagellar biosynthetic protein FliQ [K02420]
* LMR479A_0696: conserved membrane protein of unknown function [K02421]
* LMR479A_0698: Flagellar biosynthesis protein FlhA [K02400]
* LMR479A_0697: Flagellar biosynthesis protein FlhB [K02401]
* LMR479A_0728: conserved protein of unknown function [K02387]
* flgC (LMR479A_0729): flagellar component of cell-proximal portion of basal-body rod [K02388]
* flgD (LMR479A_0714): Flagellar basal body rod modification protein [K02389]
* flgE (LMR479A_0715): Flagellar hook protein FlgE [K02390]
* LMR479A_0700: conserved protein of unknown function [K02392]
* LMR479A_0723: Flagellar hook-associated protein FlgK [K02396]
* flgL (LMR479A_0724): Flagellar hook-associated protein FlgL [K02397]
* flaA (LMR479A_0708): Flagellin [K02406]
* fliD (LMR479A_0725): Flagellar capping protein [K02407]
* LMR479A_0726: conserved protein of unknown function [K02422]
* motA (LMR479A_0703): motility protein A; MotA component of the stator flagellum complex [K02556]
* motB (LMR479A_0704): motility protein B; MotB component of the stator flagellum complex [K02557]
* sigA (LMR479A_1543): RNA polymerase major sigma-43 factor (sigma-A) [K03086]
* sigL (LMR479A_2586): RNA polymerase factor sigma-54 [K03092]
